KBase model GCF_000091545.1: genome-scale metabolic model of Thermus thermophilus HB8

The model has 1014 reactions, 969 metabolites and 626 genes. Metabolites by compartment: cytosol 908, extracellular space 61.
The model file names no subsystems; reactions are grouped by the subsystem or pathway that their identifiers have in BiGG, VMH, KEGG or MetaCyc, so a group may be only a fragment of its pathway.

Subsystems (reactions, genes):
- Reactions with no subsystem: 193, 164
- Exchange and demand reactions: 63, 0
- Purine metabolism: 47, 31
- Pyrimidine metabolism: 40, 31
- Transport: 40, 21
- Glycerophospholipid metabolism: 38, 8
- Porphyrin and chlorophyll metabolism: 36, 24
- Fatty acid biosynthesis: 29, 14
- Glycine, serine and threonine metabolism: 22, 23
- Arginine and proline metabolism: 21, 17
- Phenylalanine, tyrosine and tryptophan biosynthesis: 19, 19
- Valine, leucine and isoleucine degradation: 18, 17
- Glycolysis / Gluconeogenesis: 18, 21
- Lipopolysaccharide biosynthesis: 18, 0
- Folate biosynthesis: 17, 13
- Fatty acid elongation: 17, 9
- Cysteine and methionine metabolism: 15, 11
- Alanine, aspartate and glutamate metabolism: 14, 16
- Nicotinate and nicotinamide metabolism: 14, 14
- Terpenoid backbone biosynthesis: 13, 10
- Transport, Inner Membrane: 13, 33
- Pantothenate and CoA biosynthesis: 12, 8
- Pentose phosphate pathway: 12, 11
- Citrate cycle (TCA cycle): 11, 9
- Ubiquinone and other terpenoid-quinone biosynthesis: 11, 4
- Histidine metabolism: 10, 10
- Oxidative Phosphorylation: 10, 14
- Lipopolysaccharide Biosynthesis / Recycling: 10, 0
- Riboflavin metabolism: 9, 5
- Amino sugar and nucleotide sugar metabolism: 9, 8
- Glyoxylate and dicarboxylate metabolism: 9, 7
- Galactose metabolism: 9, 6
- Starch and sucrose metabolism: 8, 8
- Valine, leucine and isoleucine biosynthesis: 8, 6
- Pyruvate metabolism: 8, 8
- Lysine biosynthesis: 8, 4
- Thiamine metabolism: 7, 6
- Tyrosine metabolism: 7, 7
- One carbon pool by folate: 6, 3
- Peptidoglycan biosynthesis: 6, 3
- Cofactor and Prosthetic Group Biosynthesis: 5, 7
- Phenylalanine metabolism: 5, 6
- Alternate Carbon Metabolism: 5, 7
- Inorganic Ion Transport and Metabolism: 5, 8
- Streptomycin biosynthesis: 5, 2
- Benzoate degradation: 4, 4
- Fatty Acid Degradation: 4, 9
- L-lysine biosynthesis V: 4, 4
- Propanoate metabolism: 4, 3
- Carotenoid biosynthesis: 3, 1
- Methane metabolism: 3, 4
- Vitamin B6 metabolism: 3, 4
- Sulfur metabolism: 3, 2
- beta-Alanine metabolism: 3, 6
- Fructose and mannose metabolism: 3, 3
- D-Glutamine and D-glutamate metabolism: 3, 3
- Fatty Acid Metabolism: 3, 0
- glycerol-3-phosphate to cytochrome bo oxidase electron transfer: 2, 1
- Nitrogen metabolism: 2, 1
- Inositol phosphate metabolism: 2, 1
- Carbon fixation in photosynthetic organisms: 2, 2
- Aminobenzoate degradation: 2, 3
- Threonine and Lysine Metabolism: 2, 1
- superpathway of chorismate metabolism: 2, 1
- Lysine degradation: 2, 5
- Citric Acid Cycle: 2, 4
- Glutathione metabolism: 2, 5
- adenosylcobalamin biosynthesis II (aerobic): 2, 1
- D-Alanine metabolism: 2, 1
- Butanoate metabolism: 2, 6
- aerobic respiration I (cytochrome c): 2, 5
- Synthesis and degradation of ketone bodies: 2, 2
- Glycerolipid metabolism: 2, 3
- long-chain fatty acid activation: 2, 4
- Valine, leucine, and isoleucine metabolism: 2, 2
- Lipid A-core biosynthesis (E. coli K-12): 2, 0
- S-adenosyl-L-methionine cycle I: 1, 1
- (aminomethyl)phosphonate degradation: 1, 1
- Cysteine Metabolism: 1, 1
- Transport, Vacuolar: 1, 0
- Purine and Pyrimidine Biosynthesis: 1, 1
- poly(ribitol phosphate) wall teichoic acid biosynthesis I (B. subtilis): 1, 1
- Cyanoamino acid metabolism: 1, 1
- L-lysine biosynthesis I: 1, 1
- catechol degradation to beta-ketoadipate: 1, 1
- Teichoic acid biosynthesis: 1, 1
- superpathway of phospholipid biosynthesis I (bacteria): 1, 2
- Peptidoglycan Metabolism: 1, 1
- superoxide radicals degradation: 1, 1
- Oxidoreduction of electron transfer metabolites: 1, 16
- rubber biosynthesis: 1, 1
- acetoin degradation: 1, 2
- ophiobolin F biosynthesis: 1, 1
- enterobacterial common antigen biosynthesis: 1, 1
- Quinone Biosynthesis: 1, 1
- Central Metabolism: 1, 2
- Carbon fixation pathways in prokaryotes: 1, 4
- superpathway of cytosolic glycolysis (plants), pyruvate dehydrogenase and TCA cycle: 1, 3
- Channel-type facilitator: 1, 2
- Styrene degradation: 1, 1
- trehalose biosynthesis I: 1, 1
- Nucleotide Metabolism: 1, 1
- arsenic detoxification (mammals): 1, 1
- superpathway of histidine, purine, and pyrimidine biosynthesis: 1, 1
- Transport, Outer Membrane Porin: 1, 1
- Tryptophan metabolism: 1, 1
- sedoheptulose bisphosphate bypass: 1, 1
- Fatty acid activation: 1, 4
- Transport, extracellular: 1, 0
- superpathway of (Kdo)2-lipid A biosynthesis: 1, 0
- L-lysine degradation IX: 1, 0
- Toluene degradation: 1, 0

Biomass reaction GramNegativeBiomass auto biomass: 35.5403 H2O + 40.1102 ATP + 0.00309647 NAD + 0.00309647 NADP + 0.00309647 CoA + 0.00309647 FAD + 0.00309647 Pyridoxal phosphate + 0.00309647 S-Adenosyl-L-methionine + 0.219088 L-Glutamate + 0.00309647 Heme + 0.00309647 Mn2+ + 0.50987 Glycine + 0.00309647 Zn2+ + 0.427934 L-Alanine + 0.135407 GTP + 0.285438 L-Lysine + 0.200831 L-Aspartate + 0.00309647 GSH + 0.00309647 Sulfate + 0.246697 L-Arginine + 0.0841036 CTP + 0.219088 L-Glutamine + 0.179456 L-Serine + 0.00309647 TPP + 0.00309647 Cu2+ + 0.127801 L-Methionine + 0.0908319 UTP + 0.00309647 Ca2+ + 0.0472019 L-Tryptophan + 0.154519 L-Phenylalanine + 0.120677 L-Tyrosine + 0.0761465 L-Cysteine + 0.00309647 Tetrahydrofolate + 0.00309647 Cl- + 0.375389 L-Leucine + 0.00977064 dATP + 0.00309647 Putrescine + 0.0792636 L-Histidine + 0.184355 L-Proline + 0.200831 L-Asparagine + 0.00309647 Co2+ + 0.352233 L-Valine + 0.211073 L-Threonine + 0.00309647 Calomide + 0.00309647 10-Formyltetrahydrofolate + 0.00309647 K+ + 0.00309647 Riboflavin + 0.0222642 dGTP + 0.00309647 Mg + 0.00309647 Spermidine + 0.241799 L-Isoleucine + 0.00309647 5-Methyltetrahydrofolate + 0.0222642 dCTP + 0.00977064 TTP + 0.00309647 Siroheme + 0.0250106 Bactoprenyl diphosphate + 0.00309647 Fe2+ + 0.00309647 fe3 + 0.00309647 ACP + 0.00309647 2-Demethylmenaquinone 8 + 0.0250106 core oligosaccharide lipid A + 0.00309647 Menaquinone 8 + 0.010648 phosphatidylethanolamine dioctadecanoyl + 0.010648 Phosphatidylglycerol dioctadecanoyl + 0.00309647 Ubiquinone-8 + 0.0250106 Peptidoglycan polymer (n subunits) + 0.010648 Diisoheptadecanoylphosphatidylethanolamine + 0.010648 Dianteisoheptadecanoylphosphatidylethanolamine + 0.010648 Diisoheptadecanoylphosphatidylglycerol + 0.010648 Dianteisoheptadecanoylphosphatidylglycerol + 0.010648 Stearoylcardiolipin (B. subtilis) + 0.010648 Isoheptadecanoylcardiolipin (B. subtilis) + 0.010648 Anteisoheptadecanoylcardiolipin (B. subtilis) + Protein biosynthesis + DNA replication + RNA transcription => 40 ADP + 39.9969 Phosphate + 0.484588 PPi + 40 H+ + 0.00309647 Dimethylbenzimidazole + 0.00309647 Cobinamide + Biomass + 0.00309647 apo-ACP + 0.0250106 Peptidoglycan polymer (n-1 subunits)